A KEGG organism pathway
Organism: Kangiella koreensis (Prokaryotes > Bacteria > other Gammaproteobacteria > Kangiella) (part 2 of 7)
Genes are placed on KEGG's reference pathway by orthology. The organism may not use every step.

[Reaction sequence 6]
(5) 2,3,4,5-Tetrahydrodipicolinate <=> N-Succinyl-2-L-amino-6-oxoheptanedioate. Succinyl-CoA + 2,3,4,5-Tetrahydrodipicolinate + H2O <=> CoA + N-Succinyl-2-L-amino-6-oxoheptanedioate (R04365, EC 2.3.1.117). Catalysed by 2,3,4,5-tetrahydropyridine-2,6-dicarboxylate N-succinyltransferase: Kkor_1922.
(6) N-Succinyl-2-L-amino-6-oxoheptanedioate <=> N-Succinyl-LL-2,6-diaminoheptanedioate. N-Succinyl-LL-2,6-diaminoheptanedioate + 2-Oxoglutarate <=> N-Succinyl-2-L-amino-6-oxoheptanedioate + L-Glutamate (R04475, EC 2.6.1.17). Catalysed by acetylornithine/N-succinyldiaminopimelate aminotransferase: Kkor_0788.
(7) N-Succinyl-LL-2,6-diaminoheptanedioate <=> LL-2,6-Diaminoheptanedioate. N-Succinyl-LL-2,6-diaminoheptanedioate + H2O <=> Succinate + LL-2,6-Diaminoheptanedioate (R02734, EC 3.5.1.18). Catalysed by succinyl-diaminopimelate desuccinylase: Kkor_1869, Kkor_1924.
(8) LL-2,6-Diaminoheptanedioate <=> meso-2,6-Diaminoheptanedioate (R02735, EC 5.1.1.7). Catalysed by diaminopimelate epimerase: Kkor_0175.
(9) meso-2,6-Diaminoheptanedioate <=> L-Lysine. meso-2,6-Diaminoheptanedioate <=> L-Lysine + CO2 (R00451, EC 4.1.1.20). Catalysed by diaminopimelate decarboxylase: Kkor_0146; bifunctional diaminopimelate decarboxylase / aspartate kinase: Kkor_2143, Kkor_1828.

[Reaction sequence 7]
(1) GTP <=> 2,5-Diamino-6-(5-phospho-D-ribosylamino)pyrimidin-4(3H)-one. GTP + 4 H2O <=> Formate + 2,5-Diamino-6-(5-phospho-D-ribosylamino)pyrimidin-4(3H)-one + 2 Orthophosphate (R00425, EC 3.5.4.25). Catalysed by GTP cyclohydrolase II: Kkor_0362; 3,4-dihydroxy 2-butanone 4-phosphate synthase / GTP cyclohydrolase II: Kkor_0473.
(2) 2,5-Diamino-6-(5-phospho-D-ribosylamino)pyrimidin-4(3H)-one <=> 5-Amino-6-(5'-phosphoribosylamino)uracil. 2,5-Diamino-6-(5-phospho-D-ribosylamino)pyrimidin-4(3H)-one + H2O <=> 5-Amino-6-(5'-phosphoribosylamino)uracil + Ammonia (R03459, EC 3.5.4.26). Catalysed by diaminohydroxyphosphoribosylaminopyrimidine deaminase / 5-amino-6-(5-phosphoribosylamino)uracil reductase: Kkor_0471.
(3) 5-Amino-6-(5'-phosphoribosylamino)uracil <=> 5-Amino-6-(5'-phospho-D-ribitylamino)uracil. 5-Amino-6-(5'-phospho-D-ribitylamino)uracil + NADP+ <=> 5-Amino-6-(5'-phosphoribosylamino)uracil + NADPH + H+ (R03458, EC 1.1.1.193). Catalysed by diaminohydroxyphosphoribosylaminopyrimidine deaminase / 5-amino-6-(5-phosphoribosylamino)uracil reductase: Kkor_0471.
(4) 5-Amino-6-(5'-phospho-D-ribitylamino)uracil <=> 5-Amino-6-(1-D-ribitylamino)uracil. 5-Amino-6-(5'-phospho-D-ribitylamino)uracil + H2O <=> 5-Amino-6-(1-D-ribitylamino)uracil + Orthophosphate (R07280, EC 3.1.3.104). Catalysed by FMN hydrolase / 5-amino-6-(5-phospho-D-ribitylamino)uracil phosphatase: Kkor_0178.
(5) New starting compound: D-Ribulose 5-phosphate <=> L-3,4-Dihydroxybutan-2-one 4-phosphate. D-Ribulose 5-phosphate <=> L-3,4-Dihydroxybutan-2-one 4-phosphate + Formate (R07281, EC 4.1.99.12). Catalysed by 3,4-dihydroxy 2-butanone 4-phosphate synthase / GTP cyclohydrolase II: Kkor_0473.
(6) 5-Amino-6-(1-D-ribitylamino)uracil + L-3,4-Dihydroxybutan-2-one 4-phosphate <=> 6,7-Dimethyl-8-(D-ribityl)lumazine. 5-Amino-6-(1-D-ribitylamino)uracil + L-3,4-Dihydroxybutan-2-one 4-phosphate <=> 6,7-Dimethyl-8-(D-ribityl)lumazine + 2 H2O + Orthophosphate (R04457, EC 2.5.1.78). Catalysed by 6,7-dimethyl-8-ribityllumazine synthase: Kkor_0474.
(7) 6,7-Dimethyl-8-(D-ribityl)lumazine <=> Riboflavin. 2 6,7-Dimethyl-8-(D-ribityl)lumazine <=> Riboflavin + 5-Amino-6-(1-D-ribitylamino)uracil (R00066, EC 2.5.1.9). Catalysed by riboflavin synthase: Kkor_0472.
(8) Riboflavin <=> FMN. ATP + Riboflavin <=> ADP + FMN (R00549, EC 2.7.1.26). Catalysed by riboflavin kinase / FMN adenylyltransferase: Kkor_1665.
(9) FMN <=> FAD. ATP + FMN <=> Diphosphate + FAD (R00161, EC 2.7.7.2). Catalysed by riboflavin kinase / FMN adenylyltransferase: Kkor_1665.

[Reaction sequence 8]
(1) Chorismate <=> 4-Hydroxybenzoate. 4-Hydroxybenzoate + Pyruvate <=> Chorismate (R01302, EC 4.1.3.40). Catalysed by chorismate lyase: Kkor_0143.
(2) 4-Hydroxybenzoate + all-trans-Polyprenyl diphosphate <=> 4-Hydroxy-3-polyprenylbenzoate. all-trans-Polyprenyl diphosphate + 4-Hydroxybenzoate <=> 4-Hydroxy-3-polyprenylbenzoate + Diphosphate (R05000, EC 2.5.1.39). Catalysed by 4-hydroxybenzoate polyprenyltransferase: Kkor_0144.
(3) 4-Hydroxy-3-polyprenylbenzoate <=> 2-Polyprenylphenol. 2-Polyprenylphenol + CO2 <=> 4-Hydroxy-3-polyprenylbenzoate (R04985, EC 4.1.1.98). Catalysed by 4-hydroxy-3-polyprenylbenzoate decarboxylase: Kkor_2591; flavin prenyltransferase: Kkor_0603.
(4) 2-Polyprenylphenol <=> 2-Polyprenyl-6-hydroxyphenol. 2-Polyprenylphenol + NADPH + H+ + Oxygen <=> 2-Polyprenyl-6-hydroxyphenol + NADP+ + H2O (R08768, EC 1.14.13.240). Catalysed by 2-polyprenylphenol 6-hydroxylase: Kkor_2463.
(5) 2-Polyprenyl-6-hydroxyphenol <=> 2-Polyprenyl-6-methoxyphenol. 2-Polyprenyl-6-hydroxyphenol + S-Adenosyl-L-methionine <=> 2-Polyprenyl-6-methoxyphenol + S-Adenosyl-L-homocysteine (R08769, EC 2.1.1.222). Catalysed by 2-polyprenyl-6-hydroxyphenyl methylase / 3-demethylubiquinone-9 3-methyltransferase: Kkor_0890.
(6) 2-Polyprenyl-6-methoxyphenol <=> 2-Methoxy-6-all-trans-polyprenyl-1,4-benzoquinol. 2-Polyprenyl-6-methoxyphenol + Oxygen <=> 2-Methoxy-6-all-trans-polyprenyl-1,4-benzoquinol + H2O (R12658, EC 1.14.13.-). Catalysed by 2-octaprenyl-6-methoxyphenol hydroxylase: Kkor_2466.
(7) 2-Methoxy-6-all-trans-polyprenyl-1,4-benzoquinol <=> 5-Methoxy-2-methyl-3-(all-trans-polyprenyl)benzene-1,4-diol. S-Adenosyl-L-methionine + 2-Methoxy-6-all-trans-polyprenyl-1,4-benzoquinol <=> S-Adenosyl-L-homocysteine + 5-Methoxy-2-methyl-3-(all-trans-polyprenyl)benzene-1,4-diol (R09737, EC 2.1.1.201). Catalysed by demethylmenaquinone methyltransferase / 2-methoxy-6-polyprenyl-1,4-benzoquinol methylase: Kkor_2259.
(8) 5-Methoxy-2-methyl-3-(all-trans-polyprenyl)benzene-1,4-diol <=> 3-Demethylubiquinol. 5-Methoxy-2-methyl-3-(all-trans-polyprenyl)benzene-1,4-diol + Reduced acceptor + Oxygen <=> 3-Demethylubiquinol + Acceptor + H2O (R12067, EC 1.14.99.60). Catalysed by 3-demethoxyubiquinol 3-hydroxylase: Kkor_0241.
(9) 3-Demethylubiquinol <=> Ubiquinol. S-Adenosyl-L-methionine + 3-Demethylubiquinol <=> S-Adenosyl-L-homocysteine + Ubiquinol (R12657, EC 2.1.1.64). Catalysed by 2-polyprenyl-6-hydroxyphenyl methylase / 3-demethylubiquinone-9 3-methyltransferase: Kkor_0890.

[Reaction sequence 9]
(1) Oxaloacetate + Propanoyl-CoA <=> 2-Methylcitrate. 2-Methylcitrate + CoA <=> Propanoyl-CoA + Oxaloacetate + H2O (R00931, EC 2.3.3.5). Catalysed by 2-methylcitrate synthase: Kkor_0999.
(2) 2-Methylcitrate <=> 2-Methyl-trans-aconitate. 2-Methylcitrate <=> 2-Methyl-trans-aconitate + H2O (R11263, EC 4.2.1.117). Catalysed by 2-methylcitrate dehydratase (2-methyl-trans-aconitate forming): Kkor_1000.
(3) 2-Methyl-trans-aconitate <=> (Z)-But-2-ene-1,2,3-tricarboxylate (R11264, EC 5.3.3.-). Catalysed by 2-methylaconitate isomerase: Kkor_1002.
Alternative to steps 2-3: 2-Methylcitrate <=> (Z)-But-2-ene-1,2,3-tricarboxylate. 2-Methylcitrate <=> (Z)-But-2-ene-1,2,3-tricarboxylate + H2O (R04424, EC 4.2.1.79). Catalysed by 2-methylcitrate dehydratase: Kkor_1010.
(4) (Z)-But-2-ene-1,2,3-tricarboxylate <=> (2S,3R)-3-Hydroxybutane-1,2,3-tricarboxylate. (2S,3R)-3-Hydroxybutane-1,2,3-tricarboxylate <=> (Z)-But-2-ene-1,2,3-tricarboxylate + H2O (R04425, EC 4.2.1.99). Catalysed by aconitate hydratase 2 / 2-methylisocitrate dehydratase: Kkor_1049; aconitate hydratase A / 2-methylisocitrate dehydratase: Kkor_2204.
(5) (2S,3R)-3-Hydroxybutane-1,2,3-tricarboxylate <=> Succinate. (2S,3R)-3-Hydroxybutane-1,2,3-tricarboxylate <=> Pyruvate + Succinate (R00409, EC 4.1.3.30). Catalysed by methylisocitrate lyase: Kkor_0998.
(6) Succinate <=> Fumarate. Reaction R02164 (Kkor_1543, Kkor_1542, Kkor_1545, Kkor_1544), as in step 8 of reaction sequence 4.
(7) Fumarate <=> (S)-Malate. Reaction R01082 (Kkor_0997, Kkor_1778), as in step 9 of reaction sequence 4.
(8) (S)-Malate <=> Oxaloacetate. Reaction R00342 (Kkor_2420), as in step 10 of reaction sequence 4.

[Reaction sequence 10]
(1) ADP <=> dADP. dADP + Thioredoxin disulfide + H2O <=> Thioredoxin + ADP (R02017, EC 1.17.4.1). Catalysed by ribonucleoside-diphosphate reductase alpha chain: Kkor_1746; ribonucleoside-diphosphate reductase beta chain: Kkor_1747.
(2) dADP <=> dATP. ATP + dADP <=> ADP + dATP (R01137, EC 2.7.4.6). Catalysed by nucleoside-diphosphate kinase: Kkor_1842.
(3) New starting compound: GDP <=> dGDP. dGDP + Thioredoxin disulfide + H2O <=> GDP + Thioredoxin (R02019, EC 1.17.4.1). Catalysed by ribonucleoside-diphosphate reductase alpha chain: Kkor_1746; ribonucleoside-diphosphate reductase beta chain: Kkor_1747.
(4) dGDP <=> dGTP. ATP + dGDP <=> ADP + dGTP (R01857, EC 2.7.4.6). Catalysed by nucleoside-diphosphate kinase: Kkor_1842.
(5) New starting compound: CDP <=> dCDP. dCDP + Thioredoxin disulfide + H2O <=> Thioredoxin + CDP (R02024, EC 1.17.4.1). Catalysed by ribonucleoside-diphosphate reductase alpha chain: Kkor_1746; ribonucleoside-diphosphate reductase beta chain: Kkor_1747.
(6) dCDP <=> dCTP. ATP + dCDP <=> ADP + dCTP (R02326, EC 2.7.4.6). Catalysed by nucleoside-diphosphate kinase: Kkor_1842.
(7) New starting compound: UDP <=> dUDP. dUDP + Thioredoxin disulfide + H2O <=> Thioredoxin + UDP (R02018, EC 1.17.4.1). Catalysed by ribonucleoside-diphosphate reductase alpha chain: Kkor_1746; ribonucleoside-diphosphate reductase beta chain: Kkor_1747.
(8) dUDP <=> dUTP. ATP + dUDP <=> ADP + dUTP (R02331, EC 2.7.4.6). Catalysed by nucleoside-diphosphate kinase: Kkor_1842.

[Reaction sequence 11]
(1) L-Glutamyl-tRNA(Glu) <=> (S)-4-Amino-5-oxopentanoate. Reaction R04109 (Kkor_0630), as in step 2 of reaction sequence 5.
(2) (S)-4-Amino-5-oxopentanoate <=> 5-Aminolevulinate. Reaction R02272 (Kkor_0392), as in step 3 of reaction sequence 5.
(3) 5-Aminolevulinate <=> Porphobilinogen. Reaction R00036 (Kkor_2610), as in step 4 of reaction sequence 5.
(4) Porphobilinogen <=> Hydroxymethylbilane. Reaction R00084 (Kkor_0168), as in step 5 of reaction sequence 5.
(5) Hydroxymethylbilane <=> Uroporphyrinogen III. Reaction R03165 (Kkor_0167), as in step 6 of reaction sequence 5.
(6) Uroporphyrinogen III <=> Precorrin 2. 2 S-Adenosyl-L-methionine + Uroporphyrinogen III <=> 2 S-Adenosyl-L-homocysteine + Precorrin 2 (R03194, EC 2.1.1.107). Catalysed by uroporphyrin-III C-methyltransferase / precorrin-2 dehydrogenase / sirohydrochlorin ferrochelatase: Kkor_0729; uroporphyrin-III C-methyltransferase: Kkor_0166.
(7) Precorrin 2 <=> Sirohydrochlorin. Precorrin 2 + NAD+ <=> Sirohydrochlorin + NADH + H+ (R03947, EC 1.3.1.76). Catalysed by uroporphyrin-III C-methyltransferase / precorrin-2 dehydrogenase / sirohydrochlorin ferrochelatase: Kkor_0729.
(8) Sirohydrochlorin <=> Siroheme. Siroheme + 2 H+ <=> Fe2+ + Sirohydrochlorin (R02864, EC 4.99.1.4). Catalysed by uroporphyrin-III C-methyltransferase / precorrin-2 dehydrogenase / sirohydrochlorin ferrochelatase: Kkor_0729.

[Reaction sequence 12]
(1) L-Glutamate <=> N-Acetyl-L-glutamate. Acetyl-CoA + L-Glutamate <=> CoA + N-Acetyl-L-glutamate (R00259, EC 2.3.1.1). Catalysed by bifunctional N-acetylglutamate synthase/kinase: Kkor_0546.
(2) N-Acetyl-L-glutamate <=> N-Acetyl-L-glutamate 5-phosphate. ATP + N-Acetyl-L-glutamate <=> ADP + N-Acetyl-L-glutamate 5-phosphate (R02649, EC 2.7.2.8). Catalysed by bifunctional N-acetylglutamate synthase/kinase: Kkor_0546.
(3) N-Acetyl-L-glutamate 5-phosphate <=> N-Acetyl-L-glutamate 5-semialdehyde. N-Acetyl-L-glutamate 5-semialdehyde + Orthophosphate + NADP+ <=> N-Acetyl-L-glutamate 5-phosphate + NADPH + H+ (R03443, EC 1.2.1.38). Catalysed by N-acetyl-gamma-glutamyl-phosphate reductase: Kkor_0547.
(4) N-Acetyl-L-glutamate 5-semialdehyde <=> N-Acetylornithine. N-Acetylornithine + 2-Oxoglutarate <=> N-Acetyl-L-glutamate 5-semialdehyde + L-Glutamate (R02283, EC 2.6.1.11). Catalysed by acetylornithine/N-succinyldiaminopimelate aminotransferase: Kkor_0788.
(5) N-Acetylornithine + Carbamoyl phosphate <=> N-Acetyl-L-citrulline. Carbamoyl phosphate + N-Acetylornithine <=> Orthophosphate + N-Acetyl-L-citrulline (R07245, EC 2.1.3.9). Catalysed by N-acetylornithine carbamoyltransferase: Kkor_0543.
(6) N-Acetyl-L-citrulline <=> L-Citrulline. N-Acetyl-L-citrulline + H2O <=> Acetate + L-Citrulline (R09107, EC 3.5.1.16). Catalysed by acetylornithine deacetylase: Kkor_0545.
(7) L-Citrulline + L-Aspartate <=> N-(L-Arginino)succinate. ATP + L-Citrulline + L-Aspartate <=> AMP + Diphosphate + N-(L-Arginino)succinate (R01954, EC 6.3.4.5). Catalysed by argininosuccinate synthase: Kkor_0544.
(8) N-(L-Arginino)succinate <=> L-Arginine + Fumarate. N-(L-Arginino)succinate <=> Fumarate + L-Arginine (R01086, EC 4.3.2.1). Catalysed by argininosuccinate lyase: Kkor_0548.

[Reaction sequence 13]
(1) Chorismate <=> 4-Hydroxybenzoate. Reaction R01302 (Kkor_0143), as in step 1 of reaction sequence 8.
(2) 4-Hydroxybenzoate + all-trans-Polyprenyl diphosphate <=> 4-Hydroxy-3-polyprenylbenzoate. Reaction R05000 (Kkor_0144), as in step 2 of reaction sequence 8.
(3) 4-Hydroxy-3-polyprenylbenzoate <=> 2-Polyprenylphenol. Reaction R04985 (Kkor_2591, Kkor_0603), as in step 3 of reaction sequence 8.
(4) 2-Polyprenylphenol <=> 2-Polyprenyl-6-hydroxyphenol. 2-Polyprenylphenol + Prephenate + Acceptor <=> 2-Polyprenyl-6-hydroxyphenol + Phenylpyruvate + CO2 + Reduced acceptor (R13439, EC 1.97.1.15). Catalysed by 2-(all-trans-polyprenyl)phenol 6-hydroxylase (prephenate) UbiU: Kkor_1699; 2-(all-trans-polyprenyl)phenol 6-hydroxylase (prephenate) UbiV: Kkor_1700.
(5) 2-Polyprenyl-6-hydroxyphenol <=> 2-Polyprenyl-6-methoxyphenol. Reaction R08769 (Kkor_0890), as in step 5 of reaction sequence 8.
(6) 2-Polyprenyl-6-methoxyphenol <=> 2-Methoxy-6-all-trans-polyprenyl-1,4-benzoquinol. 2-Polyprenyl-6-methoxyphenol + Prephenate + Acceptor <=> 2-Methoxy-6-all-trans-polyprenyl-1,4-benzoquinol + Phenylpyruvate + CO2 + Reduced acceptor (R13440, EC 1.97.1.15). Catalysed by 2-(all-trans-polyprenyl)phenol 6-hydroxylase (prephenate) UbiU: Kkor_1699; 2-(all-trans-polyprenyl)phenol 6-hydroxylase (prephenate) UbiV: Kkor_1700.
(7) 2-Methoxy-6-all-trans-polyprenyl-1,4-benzoquinol <=> 5-Methoxy-2-methyl-3-(all-trans-polyprenyl)benzene-1,4-diol. Reaction R09737 (Kkor_2259), as in step 7 of reaction sequence 8.
(8) 5-Methoxy-2-methyl-3-(all-trans-polyprenyl)benzene-1,4-diol <=> 3-Demethylubiquinol. 5-Methoxy-2-methyl-3-(all-trans-polyprenyl)benzene-1,4-diol + Prephenate + Acceptor <=> 3-Demethylubiquinol + Phenylpyruvate + CO2 + Reduced acceptor (R13441, EC 1.97.1.15). Catalysed by 2-(all-trans-polyprenyl)phenol 6-hydroxylase (prephenate) UbiU: Kkor_1699; 2-(all-trans-polyprenyl)phenol 6-hydroxylase (prephenate) UbiV: Kkor_1700.
(9) 3-Demethylubiquinol <=> Ubiquinol. Reaction R12657 (Kkor_0890), as in step 9 of reaction sequence 8.

[Reaction sequence 14]
(1) Phosphoenolpyruvate + D-Erythrose 4-phosphate <=> 2-Dehydro-3-deoxy-D-arabino-heptonate 7-phosphate. Phosphoenolpyruvate + D-Erythrose 4-phosphate + H2O <=> 2-Dehydro-3-deoxy-D-arabino-heptonate 7-phosphate + Orthophosphate (R01826, EC 2.5.1.54). Catalysed by 3-deoxy-7-phosphoheptulonate synthase: Kkor_1585, Kkor_2121; 3-deoxy-7-phosphoheptulonate synthase: Kkor_1648.
(2) 2-Dehydro-3-deoxy-D-arabino-heptonate 7-phosphate <=> 3-Dehydroquinate. 2-Dehydro-3-deoxy-D-arabino-heptonate 7-phosphate <=> 3-Dehydroquinate + Orthophosphate (R03083, EC 4.2.3.4). Catalysed by 3-dehydroquinate synthase: Kkor_2239.
(3) 3-Dehydroquinate <=> 3-Dehydroshikimate. 3-Dehydroquinate <=> 3-Dehydroshikimate + H2O (R03084, EC 4.2.1.10). Catalysed by 3-dehydroquinate dehydratase II: Kkor_0256.
(4) 3-Dehydroshikimate <=> Shikimate. Shikimate + NADP+ <=> 3-Dehydroshikimate + NADPH + H+ (R02413, EC 1.1.1.25). Catalysed by shikimate dehydrogenase: Kkor_0160.
(5) Shikimate <=> Shikimate 3-phosphate. ATP + Shikimate <=> ADP + Shikimate 3-phosphate (R02412, EC 2.7.1.71). Catalysed by shikimate kinase: Kkor_2240.
(6) Shikimate 3-phosphate <=> 5-O-(1-Carboxyvinyl)-3-phosphoshikimate. Phosphoenolpyruvate + Shikimate 3-phosphate <=> Orthophosphate + 5-O-(1-Carboxyvinyl)-3-phosphoshikimate (R03460, EC 2.5.1.19). Catalysed by 3-phosphoshikimate 1-carboxyvinyltransferase: Kkor_1640.
(7) 5-O-(1-Carboxyvinyl)-3-phosphoshikimate <=> Chorismate. 5-O-(1-Carboxyvinyl)-3-phosphoshikimate <=> Chorismate + Orthophosphate (R01714, EC 4.2.3.5). Catalysed by chorismate synthase: Kkor_1639.

[Reaction sequence 15]
(1) D-Fructose 6-phosphate <=> D-Glucosamine 6-phosphate. L-Glutamine + D-Fructose 6-phosphate <=> L-Glutamate + D-Glucosamine 6-phosphate (R00768, EC 2.6.1.16). Catalysed by glutamine---fructose-6-phosphate transaminase (isomerizing): Kkor_2625.
(2) D-Glucosamine 6-phosphate <=> alpha-D-Glucosamine 1-phosphate. alpha-D-Glucosamine 1-phosphate <=> D-Glucosamine 6-phosphate (R02060, EC 5.4.2.10). Catalysed by phosphoglucosamine mutase: Kkor_2365.
(3) alpha-D-Glucosamine 1-phosphate <=> N-Acetyl-alpha-D-glucosamine 1-phosphate. Acetyl-CoA + alpha-D-Glucosamine 1-phosphate <=> CoA + N-Acetyl-alpha-D-glucosamine 1-phosphate (R05332, EC 2.3.1.157). Catalysed by bifunctional UDP-N-acetylglucosamine pyrophosphorylase / glucosamine-1-phosphate N-acetyltransferase: Kkor_2626.
(4) N-Acetyl-alpha-D-glucosamine 1-phosphate <=> UDP-N-acetyl-alpha-D-glucosamine. UTP + N-Acetyl-alpha-D-glucosamine 1-phosphate <=> Diphosphate + UDP-N-acetyl-alpha-D-glucosamine (R00416, EC 2.7.7.23). Catalysed by bifunctional UDP-N-acetylglucosamine pyrophosphorylase / glucosamine-1-phosphate N-acetyltransferase: Kkor_2626.
(5) UDP-N-acetyl-alpha-D-glucosamine <=> UDP-N-acetyl-3-(1-carboxyvinyl)-D-glucosamine. Phosphoenolpyruvate + UDP-N-acetyl-alpha-D-glucosamine <=> UDP-N-acetyl-3-(1-carboxyvinyl)-D-glucosamine + Orthophosphate (R00660, EC 2.5.1.7). Catalysed by UDP-N-acetylglucosamine 1-carboxyvinyltransferase: Kkor_0656.
(6) UDP-N-acetyl-3-(1-carboxyvinyl)-D-glucosamine <=> UDP-N-acetylmuramate. UDP-N-acetylmuramate + NAD+ <=> UDP-N-acetyl-3-(1-carboxyvinyl)-D-glucosamine + NADH + H+ (R03191, EC 1.3.1.98). Catalysed by UDP-N-acetylmuramate dehydrogenase: Kkor_0420. Alternatively: UDP-N-acetylmuramate + NADP+ <=> UDP-N-acetyl-3-(1-carboxyvinyl)-D-glucosamine + NADPH + H+ (R03192, EC 1.3.1.98). Catalysed by UDP-N-acetylmuramate dehydrogenase: Kkor_0420.

[Reaction sequence 16]
(1) Chorismate <=> Anthranilate. Chorismate + Ammonia <=> Anthranilate + Pyruvate + H2O (R00985, EC 4.1.3.27). Catalysed by anthranilate synthase component I: Kkor_1647; anthranilate synthase component II: Kkor_1646. Alternatively: Chorismate + L-Glutamine <=> Anthranilate + Pyruvate + L-Glutamate (R00986, EC 4.1.3.27). Catalysed by anthranilate synthase component I: Kkor_1647; anthranilate synthase component II: Kkor_1646.
(2) Anthranilate <=> N-(5-Phospho-D-ribosyl)anthranilate. N-(5-Phospho-D-ribosyl)anthranilate + Diphosphate <=> Anthranilate + 5-Phospho-alpha-D-ribose 1-diphosphate (R01073, EC 2.4.2.18). Catalysed by anthranilate phosphoribosyltransferase: Kkor_1645.
(3) N-(5-Phospho-D-ribosyl)anthranilate <=> 1-(2-Carboxyphenylamino)-1-deoxy-D-ribulose 5-phosphate (R03509, EC 5.3.1.24). Catalysed by indole-3-glycerol phosphate synthase / phosphoribosylanthranilate isomerase: Kkor_1644.
(4) 1-(2-Carboxyphenylamino)-1-deoxy-D-ribulose 5-phosphate <=> Indoleglycerol phosphate. 1-(2-Carboxyphenylamino)-1-deoxy-D-ribulose 5-phosphate <=> Indoleglycerol phosphate + CO2 + H2O (R03508, EC 4.1.1.48). Catalysed by indole-3-glycerol phosphate synthase / phosphoribosylanthranilate isomerase: Kkor_1644.
(5) Indoleglycerol phosphate <=> L-Tryptophan. L-Serine + Indoleglycerol phosphate <=> L-Tryptophan + D-Glyceraldehyde 3-phosphate + H2O (R02722, EC 4.2.1.20). Catalysed by tryptophan synthase alpha chain: Kkor_1642; tryptophan synthase beta chain: Kkor_1643.

[Reaction sequence 17]
(1) Glycerone phosphate <=> D-Glyceraldehyde 3-phosphate. D-Glyceraldehyde 3-phosphate <=> Glycerone phosphate (R01015, EC 5.3.1.1). Catalysed by triosephosphate isomerase (TIM): Kkor_2353.
(2) D-Glyceraldehyde 3-phosphate <=> 3-Phospho-D-glyceroyl phosphate. D-Glyceraldehyde 3-phosphate + Orthophosphate + NAD+ <=> 3-Phospho-D-glyceroyl phosphate + NADH + H+ (R01061, EC 1.2.1.12). Catalysed by glyceraldehyde 3-phosphate dehydrogenase (phosphorylating): Kkor_2482.
(3) 3-Phospho-D-glyceroyl phosphate <=> 3-Phospho-D-glycerate. ATP + 3-Phospho-D-glycerate <=> ADP + 3-Phospho-D-glyceroyl phosphate (R01512, EC 2.7.2.3). Catalysed by phosphoglycerate kinase: Kkor_2481.
(4) 3-Phospho-D-glycerate <=> 2-Phospho-D-glycerate. 2-Phospho-D-glycerate <=> 3-Phospho-D-glycerate (R01518, EC 5.4.2.12). Catalysed by 2,3-bisphosphoglycerate-independent phosphoglycerate mutase: Kkor_2299.
(5) 2-Phospho-D-glycerate <=> Phosphoenolpyruvate. 2-Phospho-D-glycerate <=> Phosphoenolpyruvate + H2O (R00658, EC 4.2.1.11). Catalysed by enolase 1/2/3: Kkor_0851.
(6) Phosphoenolpyruvate <=> Pyruvate. ATP + Pyruvate <=> ADP + Phosphoenolpyruvate (R00200, EC 2.7.1.40). Catalysed by pyruvate kinase: Kkor_1559.

[Reaction sequence 18]
(1) IMP <=> Xanthosine 5'-phosphate. IMP + NAD+ + H2O <=> Xanthosine 5'-phosphate + NADH + H+ (R01130, EC 1.1.1.205). Catalysed by IMP dehydrogenase: Kkor_1831.
(2) Xanthosine 5'-phosphate <=> GMP. ATP + Xanthosine 5'-phosphate + Ammonia <=> AMP + Diphosphate + GMP (R01230, EC 6.3.5.2). Catalysed by GMP synthase (glutamine-hydrolysing): Kkor_1830. Alternatively: ATP + Xanthosine 5'-phosphate + L-Glutamine + H2O <=> AMP + Diphosphate + GMP + L-Glutamate (R01231, EC 6.3.5.2). Catalysed by GMP synthase (glutamine-hydrolysing): Kkor_1830.
(3) GMP <=> GDP. ATP + GMP <=> ADP + GDP (R00332, EC 2.7.4.8). Catalysed by guanylate kinase: Kkor_2429.
(4) GDP <=> GTP. ATP + GDP <=> ADP + GTP (R00330, EC 2.7.4.6). Catalysed by nucleoside-diphosphate kinase: Kkor_1842.

[Reaction sequence 19]
(1) UMP <=> UDP. ATP + UMP <=> ADP + UDP (R00158, EC 2.7.4.22). Catalysed by uridylate kinase: Kkor_1910.
(2) UDP <=> UTP. ATP + UDP <=> ADP + UTP (R00156, EC 2.7.4.6). Catalysed by nucleoside-diphosphate kinase: Kkor_1842.
(3) UTP <=> CTP. ATP + UTP + Ammonia <=> ADP + Orthophosphate + CTP (R00571, EC 6.3.4.2). Catalysed by CTP synthase: Kkor_0849. Alternatively: ATP + UTP + L-Glutamine + H2O <=> ADP + Orthophosphate + CTP + L-Glutamate (R00573, EC 6.3.4.2). Catalysed by CTP synthase: Kkor_0849.
(4) CTP <=> CDP. ATP + CDP <=> ADP + CTP (R00570, EC 2.7.4.6). Catalysed by nucleoside-diphosphate kinase: Kkor_1842.

[Reaction sequence 20]
(1) L-Histidine <=> Urocanate. L-Histidine <=> Urocanate + Ammonia (R01168, EC 4.3.1.3). Catalysed by histidine ammonia-lyase: Kkor_1533, Kkor_2580.
(2) Urocanate <=> 4-Imidazolone-5-propanoate. 4-Imidazolone-5-propanoate <=> Urocanate + H2O (R02914, EC 4.2.1.49). Catalysed by urocanate hydratase: Kkor_1532.
(3) 4-Imidazolone-5-propanoate <=> N-Formimino-L-glutamate. 4-Imidazolone-5-propanoate + H2O <=> N-Formimino-L-glutamate (R02288, EC 3.5.2.7). Catalysed by imidazolonepropionase: Kkor_1528.
(4) N-Formimino-L-glutamate <=> N-Formyl-L-glutamate. N-Formimino-L-glutamate + H2O <=> N-Formyl-L-glutamate + Ammonia (R02286, EC 3.5.3.13). Catalysed by formimidoylglutamate deiminase: Kkor_1527.
(5) N-Formyl-L-glutamate <=> L-Glutamate. N-Formyl-L-glutamate + H2O <=> Formate + L-Glutamate (R00525, EC 3.5.1.68). Catalysed by N-formylglutamate deformylase: Kkor_1530.

[Reaction sequence 21]
(1) L-Aspartate <=> Iminoaspartate. L-Aspartate + Oxygen <=> Iminoaspartate + Hydrogen peroxide (R00481, EC 1.4.3.16). Catalysed by L-aspartate oxidase: Kkor_0746.
(2) Iminoaspartate <=> Quinolinate. Quinolinate + 2 H2O + Orthophosphate <=> Iminoaspartate + Glycerone phosphate (R04292, EC 2.5.1.72). Catalysed by quinolinate synthase: Kkor_1618.
(3) Quinolinate <=> Nicotinate D-ribonucleotide. Nicotinate D-ribonucleotide + Diphosphate + CO2 <=> Quinolinate + 5-Phospho-alpha-D-ribose 1-diphosphate (R03348, EC 2.4.2.19). Catalysed by nicotinate-nucleotide pyrophosphorylase (carboxylating): Kkor_0702.
(4) Nicotinate D-ribonucleotide <=> Deamino-NAD+. ATP + Nicotinate D-ribonucleotide <=> Diphosphate + Deamino-NAD+ (R03005, EC 2.7.7.18). Catalysed by nicotinate-nucleotide adenylyltransferase: Kkor_0326.
(5) Deamino-NAD+ <=> NAD+. ATP + Deamino-NAD+ + L-Glutamine + H2O <=> AMP + Diphosphate + NAD+ + L-Glutamate (R00257, EC 6.3.5.1). Catalysed by NAD+ synthase (glutamine-hydrolysing): Kkor_1079.

[Reaction sequence 22]
(1) Pantothenate <=> D-4'-Phosphopantothenate. ATP + Pantothenate <=> ADP + D-4'-Phosphopantothenate (R03018, EC 2.7.1.33). Catalysed by type III pantothenate kinase: Kkor_0422.
(2) D-4'-Phosphopantothenate <=> (R)-4'-Phosphopantothenoyl-L-cysteine. CTP + D-4'-Phosphopantothenate + L-Cysteine <=> CMP + Diphosphate + (R)-4'-Phosphopantothenoyl-L-cysteine (R04231, EC 6.3.2.5). Catalysed by phosphopantothenoylcysteine decarboxylase / phosphopantothenate---cysteine ligase: Kkor_2221.
(3) (R)-4'-Phosphopantothenoyl-L-cysteine <=> Pantetheine 4'-phosphate. (R)-4'-Phosphopantothenoyl-L-cysteine <=> Pantetheine 4'-phosphate + CO2 (R03269, EC 4.1.1.36). Catalysed by phosphopantothenoylcysteine decarboxylase / phosphopantothenate---cysteine ligase: Kkor_2221.
(4) Pantetheine 4'-phosphate <=> Dephospho-CoA. ATP + Pantetheine 4'-phosphate <=> Diphosphate + Dephospho-CoA (R03035, EC 2.7.7.3). Catalysed by pantetheine-phosphate adenylyltransferase: Kkor_2232.
(5) Dephospho-CoA <=> CoA. ATP + Dephospho-CoA <=> ADP + CoA (R00130, EC 2.7.1.24). Catalysed by dephospho-CoA kinase: Kkor_0709.

[Reaction sequence 23]
(1) Pimeloyl-[acyl-carrier protein] <=> 8-Amino-7-oxononanoate. Pimeloyl-[acyl-carrier protein] + L-Alanine <=> 8-Amino-7-oxononanoate + Acyl-carrier protein + CO2 (R10124, EC 2.3.1.47). Catalysed by 8-amino-7-oxononanoate synthase: Kkor_2132.
(2) New starting compound: Pimeloyl-CoA <=> 8-Amino-7-oxononanoate. Pimeloyl-CoA + L-Alanine <=> 8-Amino-7-oxononanoate + CoA + CO2 (R03210, EC 2.3.1.47). Catalysed by 8-amino-7-oxononanoate synthase: Kkor_2132.
(3) 8-Amino-7-oxononanoate <=> 7,8-Diaminononanoate. S-Adenosyl-L-methionine + 8-Amino-7-oxononanoate <=> S-Adenosyl-4-methylthio-2-oxobutanoate + 7,8-Diaminononanoate (R03231, EC 2.6.1.62). Catalysed by adenosylmethionine---8-amino-7-oxononanoate aminotransferase: Kkor_0234.
(4) 7,8-Diaminononanoate <=> Dethiobiotin. ATP + 7,8-Diaminononanoate + CO2 <=> ADP + Orthophosphate + Dethiobiotin (R03182, EC 6.3.3.3). Catalysed by dethiobiotin synthetase: Kkor_2128.
(5) Dethiobiotin <=> Biotin. Dethiobiotin + Sulfur donor + 2 S-Adenosyl-L-methionine + 2 e- + 2 H+ <=> Biotin + 2 L-Methionine + 2 5'-Deoxyadenosine (R01078, EC 2.8.1.6). Catalysed by biotin synthase: Kkor_2133.

[Reaction sequence 24]
(1) GTP <=> (8S)-3',8-Cyclo-7,8-dihydroguanosine 5'-triphosphate. GTP + S-Adenosyl-L-methionine + Reduced acceptor <=> (8S)-3',8-Cyclo-7,8-dihydroguanosine 5'-triphosphate + 5'-Deoxyadenosine + L-Methionine + Acceptor (R09394, EC 4.1.99.22). Catalysed by GTP 3',8-cyclase: Kkor_1338.
(2) (8S)-3',8-Cyclo-7,8-dihydroguanosine 5'-triphosphate <=> Precursor Z. (8S)-3',8-Cyclo-7,8-dihydroguanosine 5'-triphosphate + H2O <=> Precursor Z + Diphosphate (R11372, EC 4.6.1.17). Catalysed by cyclic pyranopterin monophosphate synthase: Kkor_1331.
(3) Precursor Z <=> Molybdopterin. Precursor Z + 2 Thiocarboxy-[sulfur-carrier protein] <=> Molybdopterin + 2 Sulfur-carrier protein (R09395, EC 2.8.1.12). Catalysed by molybdopterin synthase catalytic subunit: Kkor_1333.

This pathway is Metabolic pathways - Kangiella koreensis.
KEGG pathway kko01100
